One subsystem of Path2Models BMID000000140769, a genome-scale metabolic model of Shigella flexneri 2a str. 2457T: 4 reactions and 3 genes.
The model assigns no subsystems; reactions are grouped by the KEGG pathway of their KEGG reaction, so a group may be only a fragment of its pathway. Arrows are two-way because the pipeline did not curate directions.

reaction | equation | compartment | EC | gene rule | PMID
Glutathione: 15-HPETE oxidoreductase | 15(S)-HPETE(1-) + 2 glutathione <=> glutathione disulfide(2-) + H2O + 15(S)-HETE(1-) | intracellular | 1.11.1.9 | S1638 | -
Glutathione: 5-HPETE oxidoreductase | 2 glutathione + 5(S)-HPTE <=> glutathione disulfide(2-) + H2O + 5-hydroxy-6E,8Z,11Z,14Z-icosatetraenoate | intracellular | 1.11.1.9 | S1638 | -
Phosphatidylcholine 2-acylhydrolase | arachidonate + 1-acylglycerophosphocholine <=> a 1,2-diacyl-sn-glycero-3-phosphocholine + H2O | intracellular | 3.1.1.4 | S3856 | -
(5-Glutamyl)-peptide:amino-acid 5-glutamyltransferase | H(+) + an L-amino acid + leukotriene C4 <=> 5-L-glutamyl amino acid + leukotriene D4 | intracellular | 2.3.2.2 | S4298 | -

Genes: S1638, S3856, S4298

Subsystem: Arachidonic acid metabolism